One subsystem of Model Exported from COBRA Toolbox (BioSystemsUM/merlinv4_paper), a genome-scale metabolic model of Toxoplasma gondii ME49: 8 reactions and 5 genes.

1. acetaldehyde:NAD+ oxidoreductase (CoA-acetylating)
   NAD+ + CoA + Acetaldehyde ⇌ NADH + Acetyl-CoA + H+  (unknownCompartment1)
   Genes: TGME49_222160 or TGME49_257480 or TGME49_270550
   Note: Included by getKEGGModelForOrganism (using HMMs)

2. 4-Methylbenzyl alcohol:NAD+ oxidoreductase
   NAD+ + 4-Methylbenzyl alcohol ⇌ NADH + H+ + p-Tolualdehyde  (unknownCompartment1)
   Genes: TGME49_311780
   Note: Included by getKEGGModelForOrganism (using HMMs)

3. p-Methylbenzaldehyde:NADP+ oxidoreductase
   H2O + NADP+ + p-Tolualdehyde ⇌ NADPH + H+ + Toluate  (unknownCompartment1)
   Genes: TGME49_222160 or TGME49_257480 or TGME49_311370
   Note: Included by getKEGGModelForOrganism (using HMMs)

4. Benzyl alcohol dehydrogenase
   NAD+ + 3-Methylbenzyl alcohol ⇌ NADH + H+ + 3-Methylbenzaldehyde  (unknownCompartment1)
   Genes: TGME49_311780
   Note: Included by getKEGGModelForOrganism (using HMMs)

5. rxn03935
   H2O + NADP+ + 3-Methylbenzaldehyde ⇌ NADPH + H+ + m-Methylbenzoate  (unknownCompartment1)
   Genes: TGME49_222160 or TGME49_257480 or TGME49_311370
   Note: Included by getKEGGModelForOrganism (using HMMs)

6. rxn03650
   NAD+ + 2-Methylbenzyl alcohol ⇌ NADH + H+ + 2-Methylbenzaldehyde  (unknownCompartment1)
   Genes: TGME49_311780
   Note: Included by getKEGGModelForOrganism (using HMMs)

7. rxn03934
   H2O + NADP+ + 2-Methylbenzaldehyde ⇌ NADPH + H+ + o-Toluate  (unknownCompartment1)
   Genes: TGME49_222160 or TGME49_257480 or TGME49_311370
   Note: Included by getKEGGModelForOrganism (using HMMs)

8. 2-hydroxy-5-methyl-cis,cis-muconic semialdehyde:NAD+ 6-oxidoreductase
   H2O + NAD+ + 2-Hydroxy-5-methyl-cis,cis-muconic semialdehyde ⇌ NADH + H+ + 2-Hydroxy-5-methyl-cis,cis-muconate  (unknownCompartment1)
   Genes: TGME49_222160 or TGME49_257480 or TGME49_311370
   Note: Included by getKEGGModelForOrganism (using HMMs)

Genes: TGME49_222160, TGME49_257480, TGME49_270550, TGME49_311780, TGME49_311370

Subsystem: Xylene degradation